Path2Models BMID000000142605: Aflatoxin biosynthesis
Organism: Helicobacter pylori Shi417
1 reaction and 4 genes.
The model assigns no subsystems; reactions are grouped by the KEGG pathway of their KEGG reaction, so a group may be only a fragment of its pathway. Arrows are two-way because the pipeline did not curate directions.

1. Acetyl-CoA:carbon-dioxide ligase (ADP-forming) (MNXR358_i), EC 6.4.1.2
   H(+) + malonyl-CoA(5-) + ADP + phosphate ⇌ acetyl-CoA(4-) + ATP + bicarbonate  (intracellular)
   Genes: HPSH417_02670 or HPSH417_04630 or HPSH417_05110 or HPSH417_05115
   KEGG R00742

Genes: HPSH417_02670, HPSH417_04630, HPSH417_05110, HPSH417_05115